One subsystem of TBE6-bin-05_model_KBase_model (celawson87/reverseEcology), a genome-scale metabolic model of an organism or community that the file does not name: 10 reactions and 9 genes.
The model file names no subsystems; reactions are grouped by the subsystem or pathway that their identifiers have in BiGG, VMH, KEGG or MetaCyc, so a group may be only a fragment of its pathway.

reaction | equation | compartment | EC | gene rule | PMID
(S)-malate:NAD+ oxidoreductase | NAD + L-Malate <=> NADH + Oxaloacetate + H+ | cytosol_0 | 1.1.1.299, 1.1.1.37 | ((TBE6-bin-05.genome.CDS.1845)) or ((TBE6-bin-05.genome.CDS.1845)) | -
acetyl CoA oxaloacetate C acetyltransferase thioester hydrolysing | H2O + Acetyl-CoA + Oxaloacetate => CoA + H+ + Citrate | cytosol_0 | 2.3.3.1, 2.3.3.16, 2.3.3.3 | ((TBE6-bin-05.genome.CDS.2625)) or ((TBE6-bin-05.genome.CDS.3070)) | -
citrate hydro lyase cis aconitate forming | Citrate <=> H2O + cis-Aconitate | cytosol_0 | 4.2.1.3, 4.2.1.4 | TBE6-bin-05.genome.CDS.2944 | -
isocitrate hydro lyase cis aconitate forming | Isocitrate <=> H2O + cis-Aconitate | cytosol_0 | 4.2.1.3 | TBE6-bin-05.genome.CDS.2944 | -
Succinate:CoA ligase (ADP-forming) | ATP + CoA + Succinate <=> ADP + Phosphate + Succinyl-CoA | cytosol_0 | 6.2.1.5 | (TBE6-bin-05.genome.CDS.1838) and (TBE6-bin-05.genome.CDS.1839) | -
S malate hydro lyase fumarate forming | L-Malate <=> H2O + Fumarate | cytosol_0 | 4.2.1.2 | TBE6-bin-05.genome.CDS.2725 | -
Isocitrate:NADP+ oxidoreductase (decarboxylating) | NADP + Isocitrate <=> NADPH + H+ + Oxalosuccinate | cytosol_0 | 1.1.1.42 | TBE6-bin-05.genome.CDS.1846 | -
oxalosuccinate carboxy lyase 2 oxoglutarate forming | H+ + Oxalosuccinate => CO2 + 2-Oxoglutarate | cytosol_0 | 1.1.1.42, 4.1.1.- | TBE6-bin-05.genome.CDS.1846 | -
2-Oxoglutarate:Thiamin diphosphate 2-oxidoreductase(decarboxylating | 2-Oxoglutarate + TPP + H+ => CO2 + 3-Carboxy-1-hydroxypropyl-ThPP | cytosol_0 | 1.2.4.2 | TBE6-bin-05.genome.CDS.3141 | -
3-Carboxy-1-hydroxypropyl-ThPP:lipoamde | Lipoamide + 3-Carboxy-1-hydroxypropyl-ThPP <=> TPP + S-Succinyldihydrolipoamide | cytosol_0 | 1.2.4.2 | TBE6-bin-05.genome.CDS.3141 | -

Genes: TBE6-bin-05.genome.CDS.1846, TBE6-bin-05.genome.CDS.3141, TBE6-bin-05.genome.CDS.1845, TBE6-bin-05.genome.CDS.1838, TBE6-bin-05.genome.CDS.1839, TBE6-bin-05.genome.CDS.2725, TBE6-bin-05.genome.CDS.2944, TBE6-bin-05.genome.CDS.2625, TBE6-bin-05.genome.CDS.3070

Subsystem: Citrate cycle (TCA cycle)